Carbapenem biosynthesis - Lactococcus lactis AI06
KEGG pathway llj00332
Organism: Lactococcus lactis AI06 (Prokaryotes > Bacteria > Bacilli > Lactococcus)
Genes are placed on KEGG's reference pathway by orthology. The organism may not use every step.
Class: Metabolism > Biosynthesis of other secondary metabolites

[Reactions]
  L-Glutamate => L-Glutamyl 5-phosphate. ATP + L-Glutamate <=> ADP + L-Glutamyl 5-phosphate (R00239, EC 2.7.2.11). Catalysed by glutamate 5-kinase: proB (LG36_1558).
  L-Glutamyl 5-phosphate => L-Glutamate 5-semialdehyde. L-Glutamate 5-semialdehyde + Orthophosphate + NADP+ <=> L-Glutamyl 5-phosphate + NADPH + H+ (R03313, EC 1.2.1.41). Catalysed by glutamate-5-semialdehyde dehydrogenase: proA (LG36_1557).
